Core_model_1_0_0_alpha (Subasree514/Flux_Simulations): serinebiosynthesis
Organism: an organism or community that the file does not name
3 reactions.

- NAD + 3-Phosphoglycerate <=> H+ + NADH + 3-P-HYDROXYPYRUVATE in the plastid. PGLYCDEHYDROG-RXN:Phosphoglycerate dehydrogenase (EC 1.1.1.95), no gene assigned.
- L-Glutamate + 3-P-HYDROXYPYRUVATE <=> 3-P-SERINE + 2-KETOGLUTARATE in the plastid. PSERTRANSAM-RXN:Phosphoserine aminotransferase (EC 2.6.1.52), no gene assigned.
- 3-P-SERINE + H2O => L-Serine + Pi in the plastid. RXN0-5114:NIL (EC 3.1.3.3), no gene assigned.